One subsystem of EMBL GEMs Enterococcus casseliflavus EC20, a genome-scale metabolic model of Enterococcus casseliflavus EC20: 5 reactions and 3 genes.
The model file names no subsystems; reactions are grouped by the subsystem or pathway that their identifiers have in BiGG, VMH, KEGG or MetaCyc, so a group may be only a fragment of its pathway.

1. Murein polymerizing transglycosylase
   2 Undecaprenyl-diphospho-N-acetylmuramoyl-(N-acetylglucosamine)-L-ala-D-glu-meso-2,6-diaminopimeloyl-D-ala-D-ala [cytosol] -> 2 H+ [cytosol] + 2 Undecaprenyl diphosphate [cytosol] + Two linked disacharide pentapeptide murein units (uncrosslinked, middle of chain) [periplasm]
   Genes: WP_015509849.1

2. Murein crosslinking transpeptidase 1B:(A2pm->A2pm) (periplasm)
   Two linked disacharide pentapeptide murein units (uncrosslinked, middle of chain) -> D-Alanyl-D-alanine + Two disacharide linked murein units, pentapeptide corsslinked tripeptide (A2pm->A2pm) (middle of chain)  (periplasm)
   Genes: WP_015509892.1

3. Murein L,D-carboxypeptidase (murein5px3p) (periplasm), EC 3.4.17.13
   H2O + Two disacharide linked murein units, pentapeptide corsslinked tripeptide (A2pm->A2pm) (middle of chain) -> D-Alanyl-D-alanine + Two disacharide linked murein units, tripeptide crosslinked tripeptide (A2pm->A2pm) (middle of chain)  (periplasm)

4. Murein D,D-carboxypeptidase (murein5p5p) (periplasm), EC 3.4.16.4
   H2O + Two linked disacharide pentapeptide murein units (uncrosslinked, middle of chain) -> D-Alanine + Two linked disacharide pentapeptide and tetrapeptide murein units (uncrosslinked, middle of chain)  (periplasm)
   Genes: P0G38_RS05900 [WP_010749328_1]

5. Murein D,D-carboxypeptidase (murein5p4p) (periplasm), EC 3.4.16.4
   H2O + Two linked disacharide pentapeptide and tetrapeptide murein units (uncrosslinked, middle of chain) -> D-Alanine + Two linked disacharide tetrapeptide murein units (uncrosslinked, middle of chain)  (periplasm)
   Genes: P0G38_RS05900 [WP_010749328_1]

Subsystem: Murein Biosynthesis